One subsystem of . (ModelSEED/MicrobiomeNotebooks), a genome-scale metabolic model of Ruminococcus bromii: 87 reactions and 50 genes.
The model file names no subsystems; reactions are grouped by the subsystem or pathway that their identifiers have in BiGG, VMH, KEGG or MetaCyc, so a group may be only a fragment of its pathway.

- H2O [cytosol] + ATP [cytosol] + Pb [cytosol] → ADP [cytosol] + Phosphate [cytosol] + H+ [cytosol] + Pb [extracellular]. Lead (Pb+2) ABC transporter, encoded by GDHELL_03380 or GDHELL_03625 or GDHELL_08100.
- H2O [cytosol] + ATP [cytosol] + L-alanylglycine [extracellular] → ADP [cytosol] + Phosphate [cytosol] + H+ [cytosol] + L-alanylglycine [cytosol]. oligopeptide-transporting ATPase (EC 3.6.3.23, 3.A.1.5.-), encoded by GDHELL_04550.
- H2O [cytosol] + ATP [cytosol] + ala-L-Thr-L [extracellular] → ADP [cytosol] + Phosphate [cytosol] + H+ [cytosol] + ala-L-Thr-L [cytosol]. Dipeptide transport via ABC system (ala-thr) (EC 3.A.1.5.-), encoded by GDHELL_04550.
- H2O [cytosol] + ATP [cytosol] + ala-L-glu-L [extracellular] → ADP [cytosol] + Phosphate [cytosol] + H+ [cytosol] + ala-L-glu-L [cytosol]. Dipeptide transport via ABC system (ala-glu) (EC 3.A.1.5.-), encoded by GDHELL_04550.
- Phosphoenolpyruvate [cytosol] + Salicin [extracellular] ⇌ Pyruvate [cytosol] + Salicin-6P [cytosol]. salicin transport via PEP:Pyr PTS, encoded by GDHELL_04530.
- Phosphoenolpyruvate [cytosol] + GLUM [extracellular] ⇌ Pyruvate [cytosol] + D-Glucosamine phosphate [cytosol]. D-glucosamine transport via PEP:Pyr PTS, encoded by GDHELL_04530.
- Phosphoenolpyruvate [cytosol] + D-Fructose [extracellular] ⇌ Pyruvate [cytosol] + D-fructose-1-phosphate [cytosol]. D-fructose transport via PEP:Pyr PTS, encoded by GDHELL_04520 and GDHELL_04520 and GDHELL_04520 and GDHELL_04530.
- Phosphoenolpyruvate [cytosol] + D-Mannitol [extracellular] ⇌ Pyruvate [cytosol] + D-mannitol-1-phosphate [cytosol]. mannitol transport via PEP:Pyr PTS, encoded by GDHELL_04530.
- Phosphoenolpyruvate [cytosol] + Maltose [extracellular] ⇌ Pyruvate [cytosol] + maltose-6-phosphate [cytosol]. maltose transport via PEP:Pyr PTS, encoded by GDHELL_04530.
- Phosphoenolpyruvate [cytosol] + Sucrose [extracellular] ⇌ Pyruvate [cytosol] + 6-Phosphosucrose [cytosol]. sucrose transport via PEP:Pyr PTS, encoded by GDHELL_04530.
- Phosphoenolpyruvate [cytosol] + Dulcose [extracellular] ⇌ Pyruvate [cytosol] + Galactitol 1-phosphate [cytosol]. Galactitol transport via PEP:Pyr PTS, encoded by GDHELL_04530.
- Phosphoenolpyruvate [cytosol] + N-Acetyl-D-glucosamine [extracellular] ⇌ Pyruvate [cytosol] + N-Acetyl-D-glucosamine 6-phosphate [cytosol]. N-Acetyl-D-glucosamine transport via PEP:Pyr PTS, encoded by GDHELL_04530.
- Phosphoenolpyruvate [cytosol] + Ursin [extracellular] ⇌ Pyruvate [cytosol] + Arbutin-6P [cytosol]. arbutin transport via PEP:Pyr PTS, encoded by GDHELL_04530.
- Phosphoenolpyruvate [cytosol] + D-Mannose [extracellular] ⇌ Pyruvate [cytosol] + D-mannose-6-phosphate [cytosol]. D-mannose transport via PEP:Pyr PTS, encoded by GDHELL_04530.
- Phosphoenolpyruvate [cytosol] + TRHL [extracellular] ⇌ Pyruvate [cytosol] + Trehalose 6-phosphate [cytosol]. trehalose transport via PEP:Pyr PTS, encoded by GDHELL_04530.
- Pyruvate [extracellular] + H+ [extracellular] ⇌ Pyruvate [cytosol] + H+ [cytosol]. pyruvate reversible transport via proton symport, no gene assigned.
- L-Proline [extracellular] + Na+ [extracellular] ⇌ L-Proline [cytosol] + Na+ [cytosol]. Na+/Proline-L symporter, encoded by GDHELL_08605.
- H2O [cytosol] + ATP [cytosol] + Cd2+ [cytosol] → ADP [cytosol] + Phosphate [cytosol] + H+ [cytosol] + Cd2+ [extracellular]. Cadmium-translocating P-type ATPase (EC 3.6.3.3, 3.6.3.46, 3.A.3.-.-), encoded by GDHELL_03380 or GDHELL_03625 or GDHELL_08100.
- L-Glutamate [extracellular] + Na+ [extracellular] ⇌ L-Glutamate [cytosol] + Na+ [cytosol]. Na+/glutamate symport, encoded by GDHELL_04355.
- H2O [cytosol] + ATP [cytosol] + L-Leucine [extracellular] → ADP [cytosol] + Phosphate [cytosol] + H+ [cytosol] + L-Leucine [cytosol]. nonpolar-amino-acid-transporting ATPase (EC 3.6.3.22), encoded by GDHELL_01890.
- H2O [cytosol] + ATP [cytosol] + Cys-Gly [extracellular] → ADP [cytosol] + Phosphate [cytosol] + H+ [cytosol] + Cys-Gly [cytosol]. oligopeptide-transporting ATPase (EC 3.6.3.23, 3.A.1.5.-), encoded by GDHELL_04550.
- NH3 [extracellular] ⇌ NH3 [cytosol]. Ammonia transport via diffusion, encoded by GDHELL_04075 or GDHELL_04290 or GDHELL_04290.
- H+ [extracellular] + K+ [extracellular] ⇌ H+ [cytosol] + K+ [cytosol]. potassium irreversible transport via proton symporter (EC 2.A.37.-.-), encoded by GDHELL_05105 or GDHELL_05110.
- H2O [cytosol] + ATP [cytosol] + Gly-Met [extracellular] → ADP [cytosol] + Phosphate [cytosol] + H+ [cytosol] + Gly-Met [cytosol]. oligopeptide-transporting ATPase (EC 3.6.3.23, 3.A.1.5.-), encoded by GDHELL_04550.
- H2O [cytosol] + ATP [cytosol] + Phosphate [extracellular] → ADP [cytosol] + 2 Phosphate [cytosol] + H+ [cytosol]. phosphate-transporting ATPase (EC 3.6.3.27, 3.A.1.7.-, 7.3.2.1), encoded by (GDHELL_07975 and GDHELL_07985 and GDHELL_07990 and GDHELL_07980) or GDHELL_01030 or GDHELL_07935 or GDHELL_08550.
- H2O [cytosol] + ATP [cytosol] + Zn2+ [extracellular] → ADP [cytosol] + Phosphate [cytosol] + Zn2+ [cytosol] + H+ [cytosol]. zinc transport via ABC system (EC 3.A.1.15.-, 7.2.2.s), encoded by GDHELL_02750 and GDHELL_02745.
- Zn2+ [extracellular] + H+ [extracellular] ⇌ Zn2+ [cytosol] + H+ [cytosol]. Zn2+:proton symport, encoded by GDHELL_03635 and GDHELL_03635.
- H2O [cytosol] + ATP [cytosol] + ala-L-asp-L [extracellular] → ADP [cytosol] + Phosphate [cytosol] + H+ [cytosol] + ala-L-asp-L [cytosol]. oligopeptide-transporting ATPase (EC 3.6.3.23, 3.A.1.5.-), encoded by GDHELL_04550.
- H+ [extracellular] + Melibiose [extracellular] ⇌ H+ [cytosol] + Melibiose [cytosol]. melibiose transport in via symport, encoded by GDHELL_00835.
- H2O [cytosol] + ATP [cytosol] + Gly-Phe [extracellular] → ADP [cytosol] + Phosphate [cytosol] + H+ [cytosol] + Gly-Phe [cytosol]. Gly-Phe ABC transporters (EC 3.A.1.5.-), encoded by GDHELL_04550.
- H2O [cytosol] + ATP [cytosol] + Spermidine [extracellular] → ADP [cytosol] + Phosphate [cytosol] + H+ [cytosol] + Spermidine [cytosol]. spermidine transport via ABC system (EC 3.6.3.31), encoded by GDHELL_09660 and GDHELL_09650 and GDHELL_09665 and GDHELL_09655.
- H2O [cytosol] + ATP [cytosol] + Gly-Cys [extracellular] → ADP [cytosol] + Phosphate [cytosol] + H+ [cytosol] + Gly-Cys [cytosol]. Gly-Cys ABC transporters (EC 3.A.1.5.-), encoded by GDHELL_04550.
- H2O [cytosol] + ATP [cytosol] + Putrescine [extracellular] → ADP [cytosol] + Phosphate [cytosol] + H+ [cytosol] + Putrescine [cytosol]. putrescine transport via ABC system (EC 3.6.3.31), encoded by GDHELL_09660 and GDHELL_09650 and GDHELL_09665 and GDHELL_09655.
- H2O [cytosol] + ATP [cytosol] + Gly-Gln [extracellular] → ADP [cytosol] + Phosphate [cytosol] + H+ [cytosol] + Gly-Gln [cytosol]. oligopeptide-transporting ATPase (EC 3.6.3.23, 3.A.1.5.-), encoded by GDHELL_04550.
- H+ [extracellular] + Riboflavin [extracellular] ⇌ H+ [cytosol] + Riboflavin [cytosol]. riboflavin transport in via proton symport, encoded by GDHELL_04115.
- H+ [extracellular] + Cytosine [extracellular] ⇌ H+ [cytosol] + Cytosine [cytosol]. cytosine transport in via proton symport, encoded by GDHELL_08150.
- H2O [cytosol] + ATP [cytosol] + Maltose [extracellular] → ADP [cytosol] + Phosphate [cytosol] + H+ [cytosol] + Maltose [cytosol]. Maltose-ABC transport (EC 3.6.3.18, 3.6.3.19, 3.A.1.1.-), encoded by (GDHELL_05015 and GDHELL_05025 and GDHELL_05020) or (GDHELL_02890 and GDHELL_02885).
- Formate [extracellular] + H+ [extracellular] ⇌ Formate [cytosol] + H+ [cytosol]. formate transport in via proton symport, encoded by GDHELL_09270.
- H2O [cytosol] + ATP [cytosol] + Gly-Tyr [extracellular] → ADP [cytosol] + Phosphate [cytosol] + H+ [cytosol] + Gly-Tyr [cytosol]. Gly-Try ABC transporters (EC 3.A.1.5.-), encoded by GDHELL_04550.
- H2O [cytosol] + ATP [cytosol] + Sulfate [extracellular] → ADP [cytosol] + Phosphate [cytosol] + Sulfate [cytosol] + H+ [cytosol]. sulfate-transporting ATPase (EC 3.6.3.25), encoded by GDHELL_03980 and GDHELL_03985 and GDHELL_03995 and GDHELL_03990.
- H+ [cytosol] + Na+ [extracellular] ⇌ H+ [extracellular] + Na+ [cytosol]. Proton sodium antiport, encoded by GDHELL_04965.
- H2O [cytosol] + ATP [cytosol] + Ala-Leu [extracellular] → ADP [cytosol] + Phosphate [cytosol] + H+ [cytosol] + Ala-Leu [cytosol]. oligopeptide-transporting ATPase (EC 3.6.3.23, 3.A.1.5.-), encoded by GDHELL_04550.
- H2O [cytosol] + ATP [cytosol] + gly-asp-L [extracellular] → ADP [cytosol] + Phosphate [cytosol] + H+ [cytosol] + gly-asp-L [cytosol]. oligopeptide-transporting ATPase (EC 3.6.3.23), encoded by GDHELL_04550.
- D-Glucose [extracellular] + Phosphoenolpyruvate [cytosol] → Pyruvate [cytosol] + D-glucose-6-phosphate [cytosol]. D-glucose transport via PEP:Pyr PTS, encoded by GDHELL_04525 and GDHELL_04530.
- Phosphate [extracellular] + 3 Na+ [extracellular] → Phosphate [cytosol] + 3 Na+ [cytosol]. phosphate transport in/out via three Na+ symporter (EC 2.A.58.-.-), encoded by GDHELL_08010.
- H2O [cytosol] + ATP [cytosol] + gly-pro-L [extracellular] → ADP [cytosol] + Phosphate [cytosol] + H+ [cytosol] + gly-pro-L [cytosol]. Dipeptide transport via ABC system (gly-pro-L) (EC 3.A.1.5.-), encoded by GDHELL_04550.
- Mg [cytosol] ⇌ Mg [extracellular]. magnesium transport in/out via permease (no H+) (EC 1.A.35.-.-), encoded by GDHELL_06625.
- H2O [cytosol] + ATP [cytosol] + Gly-Leu [extracellular] → ADP [cytosol] + Phosphate [cytosol] + H+ [cytosol] + Gly-Leu [cytosol]. Gly-Leu ABC transporters (EC 3.A.1.5.-), encoded by GDHELL_04550.
- H2O [cytosol] + ATP [cytosol] + L-Isoleucine [extracellular] → ADP [cytosol] + Phosphate [cytosol] + H+ [cytosol] + L-Isoleucine [cytosol]. nonpolar-amino-acid-transporting ATPase (EC 3.6.3.22), encoded by GDHELL_01890.
- H2O [cytosol] + ATP [cytosol] + BIOT [extracellular] → ADP [cytosol] + Phosphate [cytosol] + H+ [cytosol] + BIOT [cytosol]. Biotin ABC transporter, encoded by GDHELL_06640.
- H2O [cytosol] + ATP [cytosol] + gly-glu-L [extracellular] → ADP [cytosol] + Phosphate [cytosol] + H+ [cytosol] + gly-glu-L [cytosol]. Dipeptide transport via ABC system (gly-glu), encoded by GDHELL_04550.
- H2O [cytosol] + ATP [cytosol] + Ala-Gln [extracellular] → ADP [cytosol] + Phosphate [cytosol] + H+ [cytosol] + Ala-Gln [cytosol]. oligopeptide-transporting ATPase (EC 3.6.3.23, 3.A.1.5.-), encoded by GDHELL_04550.
- H+ [extracellular] + Uracil [extracellular] ⇌ H+ [cytosol] + Uracil [cytosol]. Uracil permease (EC 2.A.40.-.-), encoded by GDHELL_05780.
- H2O [cytosol] + ATP [cytosol] + met-L-ala-L [extracellular] → ADP [cytosol] + Phosphate [cytosol] + H+ [cytosol] + met-L-ala-L [cytosol]. Dipeptide transport via ABC system (met-ala) (EC 3.A.1.5.-), encoded by GDHELL_04550.
- H2O [cytosol] + ATP [cytosol] + L-Valine [extracellular] → ADP [cytosol] + Phosphate [cytosol] + H+ [cytosol] + L-Valine [cytosol]. nonpolar-amino-acid-transporting ATPase (EC 3.6.3.22), encoded by GDHELL_01890.
- H2O [cytosol] + ATP [cytosol] + gly-asn-L [extracellular] → ADP [cytosol] + Phosphate [cytosol] + H+ [cytosol] + gly-asn-L [cytosol]. Dipeptide transport via ABC system (gly-asn) (EC 3.A.1.5.-), encoded by GDHELL_04550.
- H2O [cytosol] + ATP [cytosol] + Ala-His [extracellular] → ADP [cytosol] + Phosphate [cytosol] + H+ [cytosol] + Ala-His [cytosol]. oligopeptide-transporting ATPase (EC 3.6.3.23, 3.A.1.5.-), encoded by GDHELL_04550.
- H+ [extracellular] + Nitrate [cytosol] + Ubiquinol-8 [cytosol] → H2O [cytosol] + Nitrite [cytosol] + Ubiquinone-8 [cytosol]. Nitrate reductase (Ubiquinol-8) (periplasm) (EC 1.7.99.4), encoded by GDHELL_02225.
- Cl- [extracellular] ⇌ Cl- [cytosol]. chloride (Cl-1) transport via diffusion (extracellular to periplasm), encoded by GDHELL_04020.
- H2O [cytosol] + ATP [cytosol] + Hg2+ [cytosol] → ADP [cytosol] + Phosphate [cytosol] + H+ [cytosol] + Hg2+ [extracellular]. Mercury (Hg+2) ABC transporter (periplasm), encoded by GDHELL_03380 or GDHELL_03625 or GDHELL_08100.
- Propionate [extracellular] + Na+ [extracellular] ⇌ Propionate [cytosol] + Na+ [cytosol]. Na+/Propionate symporter (periplasm), encoded by GDHELL_08605.
- MTTL [extracellular] ⇌ MTTL [cytosol]. Methanethiol Transport, no gene assigned.
- H2O [extracellular] ⇌ H2O [cytosol]. H2Ot5, no gene assigned.
- H+ [extracellular] + Tetrathionate [extracellular] ⇌ H+ [cytosol] + Tetrathionate [cytosol]. Tetrathionate transport in via proton symport, no gene assigned.
- Acetate [extracellular] + H+ [extracellular] ⇌ Acetate [cytosol] + H+ [cytosol]. acetate reversible transport via proton symport (EC 2.A.1.13.-), no gene assigned.
- H2O [cytosol] + ATP [cytosol] + fe3 [extracellular] → ADP [cytosol] + Phosphate [cytosol] + H+ [cytosol] + fe3 [cytosol]. ATP phosphohydrolase (ferric-ion-transporting) (EC 3.6.3.30, 7.2.2.e), no gene assigned.
- O2 [extracellular] → O2 [cytosol]. O2 transport via diffusion, no gene assigned.
- CO2 [extracellular] ⇌ CO2 [cytosol]. CO2 transporter via diffusion, no gene assigned.
- Ethanol [cytosol] ⇌ Ethanol [extracellular]. ethanol transport via diffusion (extracellular to periplasm), no gene assigned.
- Acetaldehyde [cytosol] ⇌ Acetaldehyde [extracellular]. acetaldehyde transport via diffusion (extracellular to periplasm), no gene assigned.
- H+ [extracellular] + D-Lactate [extracellular] ⇌ H+ [cytosol] + D-Lactate [cytosol]. D-lactate transport via proton symport (periplasm), no gene assigned.
- H2S [cytosol] ⇌ H2S [extracellular]. h2s transport (periplasm), no gene assigned.
- Sulfite [cytosol] ⇌ Sulfite [extracellular]. sulfite transport via diffusion (extracellular to periplasm), no gene assigned.
- H+ [extracellular] + L-Cysteine [extracellular] → H+ [cytosol] + L-Cysteine [cytosol]. L-cysteine reversible transport via proton symport, no gene assigned.
- Glycine [extracellular] + H+ [extracellular] → Glycine [cytosol] + H+ [cytosol]. glycine transport in/out via proton symport (EC 2.A.3.1.-), no gene assigned.
- L-Methionine [extracellular] + H+ [extracellular] → L-Methionine [cytosol] + H+ [cytosol]. L-methionine reversible transport via proton symport, no gene assigned.
- H+ [extracellular] + L-Threonine [extracellular] → H+ [cytosol] + L-Threonine [cytosol]. THRt2, no gene assigned.
- H+ [extracellular] + PAN [extracellular] → H+ [cytosol] + PAN [cytosol]. Pantothenate reversible transport via proton symport, no gene assigned.
- L-Aspartate [extracellular] + H+ [extracellular] → L-Aspartate [cytosol] + H+ [cytosol]. Aspartate-H+ symport, no gene assigned.
- H2O [cytosol] + ATP [cytosol] + L-Lysine [extracellular] → ADP [cytosol] + Phosphate [cytosol] + L-Lysine [cytosol] + H+ [cytosol]. ATP phosphohydrolase (polar-amino-acid-importing) (EC 3.6.3.21), no gene assigned.
- H+ [extracellular] + Folate [extracellular] → H+ [cytosol] + Folate [cytosol]. folate transport via proton simport, no gene assigned.
- H2O [cytosol] + ATP [cytosol] + Cu2+ [extracellular] → ADP [cytosol] + Phosphate [cytosol] + Cu2+ [cytosol] + H+ [cytosol]. Copper transport via ABC system, encoded by GDHELL_03380 or GDHELL_03625 or GDHELL_08100.
- H2O [cytosol] + ATP [cytosol] + Cu2+ [cytosol] → ADP [cytosol] + Phosphate [cytosol] + Cu2+ [extracellular] + H+ [cytosol]. Copper-transporting ATPase (EC 3.6.3.-, 3.6.3.4, 3.A.3.-.-), encoded by GDHELL_03380 or GDHELL_03625 or GDHELL_08100.
- H2O [cytosol] + ATP [cytosol] + Fe2+ [extracellular] → ADP [cytosol] + Phosphate [cytosol] + H+ [cytosol] + Fe2+ [cytosol]. iron (II) transport via ABC system, encoded by GDHELL_01745 or GDHELL_09300.
- Fe2+ [cytosol] ⇌ Fe2+ [extracellular]. iron (II) transport via diffusion (extracellular to periplasm), encoded by GDHELL_01745 or GDHELL_09300 or GDHELL_01745 or GDHELL_09300.
- H2O [cytosol] + ATP [cytosol] + H2S2O3 [extracellular] → ADP [cytosol] + Phosphate [cytosol] + H+ [cytosol] + H2S2O3 [cytosol]. thiosulfate transport via ABC system (EC 3.6.3.25, 7.3.2.d), encoded by GDHELL_03980 and GDHELL_03995.
- H2S2O3 [cytosol] ⇌ H2S2O3 [extracellular]. thiosulfate transport via diffusion (extracellular to periplasm), no gene assigned.

Subsystem: Transport